39496.16 (emmamglass/ProbioticsAndWomensHealth): Exchange and demand reactions
Organism: Eubacterium ventriosum
50 reactions.

Boundary reactions, extracellular, both ways: L-Leucine; Deoxycytidine; BIOT; Mg; Ca2+; Cl-; Oxalate; H2CO3; L-Methionine; Thiamin; Na+; Riboflavin; L-Valine; Folate; Inosine; PAN; Mn2+; Adenosine; L-Tryptophan; Phosphate; Trithionate; L-Tyrosine; L-Proline; Pyridoxol; Nicotinamide; Nitrate; L-Phenylalanine; K+; L-Alanine; Co2+; Fe2+; H+; D-fructose-6-phosphate; H2O; Nitrite; Menaquinol 8; L-Arginine; L-Asparagine; L-Aspartate; L-Cysteine; L-Glutamine; L-Glutamate; Glycine; L-Histidine; L-Isoleucine; L-Lysine; L-Serine; L-Threonine; D-Glucose.

Boundary reactions, cytosol, leaves the system: Biomass.